Citrate cycle (TCA cycle) in an organism or community that the file does not name
Subsystem of TBhypo680 (joshamilton/Hamilton_acI_2017), a genome-scale metabolic model of an organism or community that the file does not name. It holds 10 reactions and 8 genes.
The model file names no subsystems; reactions are grouped by the subsystem or pathway that their identifiers have in BiGG, VMH, KEGG or MetaCyc, so a group may be only a fragment of its pathway.

1. Isocitrate:NADP+ oxidoreductase (decarboxylating), EC 1.1.1.42
   Isocitrate <=> Oxalosuccinate  (cytosol)
   Genes: TBhypo680_CDS_1327

2. Oxalosuccinate:NADP+ oxidoreductase (decarboxylating), EC 1.1.1.42, 4.1.1.-
   Oxalosuccinate => 2-Oxoglutarate  (cytosol)
   Genes: TBhypo680_CDS_1327

3. 2-Oxoglutarate:Thiamin diphosphate 2-oxidoreductase(decarboxylating, EC 1.2.4.2
   2-Oxoglutarate + TPP => 3-Carboxy-1-hydroxypropyl-ThPP  (cytosol)
   Genes: TBhypo680_CDS_1677

4. 3-Carboxy-1-hydroxypropyl-ThPP:lipoamde, EC 1.2.4.2
   Lipoamide + 3-Carboxy-1-hydroxypropyl-ThPP <=> TPP + S-Succinyldihydrolipoamide  (cytosol)
   Genes: TBhypo680_CDS_1677

5. (S)-malate:NAD+ oxidoreductase, EC 1.1.1.299, 1.1.1.37
   L-Malate <=> Oxaloacetate  (cytosol)
   Genes: TBhypo680_CDS_1326

6. Citrate oxaloacetate-lyase ((pro-3S)-CH2COO- -> acetyl-CoA), EC 2.3.3.1, 2.3.3.16, 2.3.3.3
   Oxaloacetate => Citrate  (cytosol)
   Genes: TBhypo680_CDS_2177

7. citrate hydro-lyase, EC 4.2.1.3, 4.2.1.4
   Citrate <=> cis-Aconitate  (cytosol)
   Genes: unknown gene and TBhypo680_CDS_2579

8. isocitrate hydro-lyase, EC 4.2.1.3
   Isocitrate <=> cis-Aconitate  (cytosol)
   Genes: unknown gene and TBhypo680_CDS_2579

9. (S)-Malate hydro-lyase, EC 4.2.1.2
   L-Malate <=> Fumarate  (cytosol)
   Genes: TBhypo680_CDS_1483

10. Succinate:CoA ligase (ADP-forming), EC 6.2.1.5
   Succinate <=> Succinyl-CoA  (cytosol)
   Genes: TBhypo680_CDS_1319 and TBhypo680_CDS_1320

Genes: TBhypo680_CDS_1327, TBhypo680_CDS_1326, TBhypo680_CDS_2579, TBhypo680_CDS_1677, TBhypo680_CDS_1483, TBhypo680_CDS_2177, TBhypo680_CDS_1319, TBhypo680_CDS_1320